Path2Models BMID000000141013: Indole alkaloid biosynthesis
Organism: Yersinia pestis bv. Antiqua (strain Antiqua)
1 reaction and 2 genes.
The model assigns no subsystems; reactions are grouped by the KEGG pathway of their KEGG reaction, so a group may be only a fragment of its pathway. Arrows are two-way because the pipeline did not curate directions.

1. L-Tryptophan decarboxy-lyase (MNXR3344_i), EC 4.1.1.28
   H(+) + L-tryptophan zwitterion <-> CO(2) + tryptaminium  (intracellular)
   Genes: YPA_0905 or MetaCyc_GHZU_940_MONOMER